Path2Models BMID000000140284: genome-scale metabolic model of Brevundimonas subvibrioides (strain ATCC 15264 / DSM 4735 / LMG 14903 / NBRC 16000 / CB 81)
Generated automatically from KEGG and MetaCyc with the SuBliMinaL Toolbox for the Path2Models project (PMID 24180668). The file also holds 1943 placeholder transport steps without genes, one for each metabolite, which are not listed.

The model has 1944 reactions, 3823 metabolites and 1374 genes. Metabolites by compartment: intracellular 1895, extracellular 1895, biomass 33.
The model assigns no subsystems; reactions are grouped by the KEGG pathway of their KEGG reaction, so a group may be only a fragment of its pathway. Arrows are two-way because the pipeline did not curate directions.

Subsystems (reactions, genes):
- Reactions with no subsystem: 689, 503
- Purine metabolism: 84, 88
- Pyrimidine metabolism: 67, 63
- Arginine and proline metabolism: 59, 69
- Carotenoid biosynthesis: 50, 14
- Porphyrin and chlorophyll metabolism: 44, 55
- Fatty acid biosynthesis: 43, 16
- Pyruvate metabolism: 42, 67
- Glycolysis / Gluconeogenesis: 40, 60
- Cysteine and methionine metabolism: 39, 38
- Valine, leucine and isoleucine degradation: 33, 42
- Glycine, serine and threonine metabolism: 31, 49
- Amino sugar and nucleotide sugar metabolism: 31, 32
- Carbon fixation pathways in prokaryotes: 31, 70
- Glyoxylate and dicarboxylate metabolism: 30, 43
- Fatty acid degradation: 30, 33
- Phenylalanine, tyrosine and tryptophan biosynthesis: 30, 35
- Folate biosynthesis: 28, 26
- Alanine, aspartate and glutamate metabolism: 27, 40
- Aminoacyl-tRNA biosynthesis: 27, 50
- Methane metabolism: 26, 37
- One carbon pool by folate: 26, 29
- Citrate cycle (TCA cycle): 25, 35
- Butanoate metabolism: 25, 44
- Valine, leucine and isoleucine biosynthesis: 24, 26
- Phenylalanine metabolism: 24, 27
- Pentose phosphate pathway: 23, 30
- Benzoate degradation: 23, 43
- Nicotinate and nicotinamide metabolism: 23, 26
- Ubiquinone and other terpenoid-quinone biosynthesis: 22, 16
- Tyrosine metabolism: 21, 23
- Vitamin B6 metabolism: 21, 13
- Carbon fixation in photosynthetic organisms: 20, 28
- Starch and sucrose metabolism: 20, 25
- Glutathione metabolism: 20, 28
- Fatty acid elongation: 20, 17
- Pantothenate and CoA biosynthesis: 20, 33
- Histidine metabolism: 20, 23
- Tryptophan metabolism: 19, 29
- Propanoate metabolism: 17, 25
- Terpenoid backbone biosynthesis: 17, 25
- Lipopolysaccharide biosynthesis: 17, 19
- Fructose and mannose metabolism: 16, 17
- Aminobenzoate degradation: 16, 23
- Lysine biosynthesis: 16, 24
- Biotin metabolism: 16, 16
- Peptidoglycan biosynthesis: 15, 21
- Sulfur metabolism: 14, 18
- Selenocompound metabolism: 14, 17
- Glycerophospholipid metabolism: 14, 15
- Riboflavin metabolism: 13, 17
- Galactose metabolism: 12, 12
- Pentose and glucuronate interconversions: 11, 14
- Biosynthesis of unsaturated fatty acids: 11, 12
- Nitrogen metabolism: 11, 22
- Thiamine metabolism: 11, 14
- Lysine degradation: 9, 23
- beta-Alanine metabolism: 9, 15
- Chlorocyclohexane and chlorobenzene degradation: 9, 6
- alpha-Linolenic acid metabolism: 9, 11
- Inositol phosphate metabolism: 8, 13
- Cyanoamino acid metabolism: 8, 7
- Styrene degradation: 8, 14
- Streptomycin biosynthesis: 8, 15
- Chloroalkane and chloroalkene degradation: 8, 7
- Dioxin degradation: 7, 10
- Glycerolipid metabolism: 7, 10
- D-Glutamine and D-glutamate metabolism: 6, 19
- C5-Branched dibasic acid metabolism: 6, 11
- Steroid degradation: 6, 0
- Taurine and hypotaurine metabolism: 5, 9
- Xylene degradation: 5, 10
- Polycyclic aromatic hydrocarbon degradation: 5, 4
- Toluene degradation: 5, 11
- Ascorbate and aldarate metabolism: 4, 6
- Synthesis and degradation of ketone bodies: 4, 11
- Polyketide sugar unit biosynthesis: 4, 8
- Arachidonic acid metabolism: 4, 4
- Lipoic acid metabolism: 4, 2
- Phenylpropanoid biosynthesis: 4, 4
- Glucosinolate biosynthesis: 3, 2
- Geraniol degradation: 3, 3
- Isoquinoline alkaloid biosynthesis: 3, 3
- Phosphonate and phosphinate metabolism: 3, 3
- D-Arginine and D-ornithine metabolism: 3, 1
- D-Alanine metabolism: 3, 6
- Butirosin and neomycin biosynthesis: 3, 6
- Nitrotoluene degradation: 3, 1
- Limonene and pinene degradation: 3, 5
- Retinol metabolism: 3, 6
- Steroid biosynthesis: 3, 1
- Sesquiterpenoid and triterpenoid biosynthesis: 3, 1
- Novobiocin biosynthesis: 2, 4
- Tropane, piperidine and pyridine alkaloid biosynthesis: 2, 2
- Caprolactam degradation: 2, 5
- Fluorobenzoate degradation: 2, 2
- Naphthalene degradation: 2, 2
- Sphingolipid metabolism: 2, 1
- Benzoxazinoid biosynthesis: 1, 3
- Biosynthesis of vancomycin group antibiotics: 1, 2
- Tetracycline biosynthesis: 1, 4
- Aflatoxin biosynthesis: 1, 4
- Zeatin biosynthesis: 1, 1
- N-Glycan biosynthesis: 1, 1
- Ethylbenzene degradation: 1, 1
- Biosynthesis of siderophore group nonribosomal peptides: 1, 1
- Penicillin and cephalosporin biosynthesis: 1, 1
- Biosynthesis of ansamycins: 1, 1
- Biosynthesis of type II polyketide products: 1, 2
- Linoleic acid metabolism: 1, 1

Biomass reaction BIOMASS_REACTION: glycine + L-tyrosine zwitterion + L-aspartate(1-) + L-lysinium(1+) + L-threonine zwitterion + L-isoleucine zwitterion + L-leucine zwitterion + L-valine zwitterion + L-argininium(1+) + L-asparagine zwitterion + glutamate(1-) + L-glutamine zwitterion + L-proline + L-histidine zwitterion + L-alanine zwitterion + L-serine + L-cysteine zwitterion + L-methionine zwitterion + L-phenylalanine + L-tryptophan zwitterion + AMP + GMP(3-) + CMP + UMP(2-) + dAMP + dGMP(2-) + dCMP(2-) + dTMP + glycogen + ATP => ADP + phosphate + biomass